EcuniculiGBM1 (maureencarey/paradigm): Energy Metabolism
Organism: an organism or community that the file does not name
5 reactions and 1 gene.
The model file names no subsystems; reactions are grouped by the subsystem or pathway that their identifiers have in BiGG, VMH, KEGG or MetaCyc, so a group may be only a fragment of its pathway.

1. ATP synthase (10 protons for three ATP)
   3 ADP [cytosol] + 10 H+ [extracellular space] + 3 Phosphate [cytosol] => 3 ATP [cytosol] + 3 H2O [cytosol] + 7 H+ [cytosol]

2. Quinon:iron(III) oxidoreductase
   2 Iron (Fe3+) [extracellular space] + Ubiquinol [cytosol] => 2 Fe2+ [extracellular space] + 2 H+ [extracellular space] + Ubiquinone [cytosol]

3. Ferredoxin NADH linked hydrogenase
   Ferredoxin (reduced form 4:2) + 3 H+ + NADH => Ferredoxin (oxidized form 4:2) + 2 Hydrogen + NAD+  (cytosol)
   Genes: ECU05_0970-t26_1-p1

4. Ferredoxin NADPH linked hydrogenase
   Ferredoxin (oxidized form 4:2) + 2 Hydrogen + NADP+ => Ferredoxin (reduced form 4:2) + 3 H+ + NADPH  (cytosol)

5. Official Name Ferredoxin hydrogenase
   Ferredoxin (reduced form 4:2) + 2 H+ => Ferredoxin (oxidized form 4:2) + Hydrogen  (cytosol)
   Genes: ECU05_0970-t26_1-p1